Transporters pathway in Toxoplasma gondii ME49
Subsystem of model_Tgondii_sampler (BioSystemsUM/merlinv4_paper), a genome-scale metabolic model of Toxoplasma gondii ME49. It holds 138 reactions and 24 genes.

- S-Adenosyl-L-methionine [outside] + H+ [outside] => H+ [inside] + S-Adenosyl-L-methionine [inside]. 1.0 S-Adenosyl-L-methionine (out) + 1.0 H+ (out) => 1.0 S-Adenosyl-L-methionine (in) + 1.0 H+ (in), encoded by TGME49_225140 or TGME49_236020 or TGME49_260220.
- alpha-D-Glucose [outside] => alpha-D-Glucose [inside]. 1.0 alpha-D-Glucose (out) => 1.0 alpha-D-Glucose (in), encoded by GT1.
- Cyanide ion [inside] <=> Cyanide ion [outside]. 1.0 Cyanide ion (in) <=> 1.0 Cyanide ion (out), encoded by TGME49_251780 or HSP70 or TGME49_311720.
- D-Galactose [outside] => D-Galactose [inside]. 1.0 D-Galactose (out) => 1.0 D-Galactose (in), encoded by GT1.
- H2O [inside] + H+ [inside] + ATP [inside] + 4-Hydroxy-3-polyprenylbenzoate [outside] => ADP [inside] + 4-Hydroxy-3-polyprenylbenzoate [inside] + H+ [outside] + Orthophosphate [inside]. 1.0 H2O (in) + 1.0 ATP (in) + 1.0 H+ (in) + 1.0 4-Hydroxy-3-polyprenylbenzoate (out) => 1.0 ADP (in) + 1.0 Orthophosphate (in) + 1.0 4-Hydroxy-3-polyprenylbenzoate (in) + 1.0 H+ (out), encoded by TGME49_224190.
- Deoxyinosine [outside] => Deoxyinosine [inside]. 1.0 Deoxyinosine (out) => 1.0 Deoxyinosine (in), encoded by TGME49_244440 or TGME49_233130.
- 7,8-Dihydrobiopterin [outside] + H+ [outside] => H+ [inside] + 7,8-Dihydrobiopterin [inside]. 1.0 7,8-Dihydrobiopterin (out) + 1.0 H+ (out) => 1.0 7,8-Dihydrobiopterin (in) + 1.0 H+ (in), encoded by TGME49_225140 or TGME49_236020 or TGME49_260220.
- Pyruvate [outside] <=> Pyruvate [inside]. 1.0 Pyruvate (out) <=> 1.0 Pyruvate (in), encoded by TGME49_204370.
- Inosine [outside] => Inosine [inside]. 1.0 Inosine (out) => 1.0 Inosine (in), encoded by TGME49_244440 or TGME49_233130.
- Diphosphate [inside] <=> Diphosphate [outside]. 1.0 Diphosphate (in) <=> 1.0 Diphosphate (out), encoded by TGME49_251780 or HSP70 or TGME49_311720.
- Thymidine [outside] => Thymidine [inside]. 1.0 Thymidine (out) => 1.0 Thymidine (in), encoded by TGME49_244440 or TGME49_233130.
- Glycine [inside] + H+ [inside] => H+ [outside] + Glycine [outside]. 1.0 Glycine (in) + 1.0 H+ (in) => 1.0 Glycine (out) + 1.0 H+ (out), encoded by TGME49_227580.
- Cytidine [outside] => Cytidine [inside]. 1.0 Cytidine (out) => 1.0 Cytidine (in), encoded by TGME49_244440 or TGME49_233130.
- Adenosine [outside] => Adenosine [inside]. 1.0 Adenosine (out) => 1.0 Adenosine (in), encoded by TGME49_244440 or TGME49_233130.
- Halide [inside] <=> Halide [outside]. 1.0 Halide (in) <=> 1.0 Halide (out), encoded by TGME49_251780 or HSP70 or TGME49_311720.
- P1,P3-Bis(5'-adenosyl) triphosphate [outside] => P1,P3-Bis(5'-adenosyl) triphosphate [inside]. 1.0 P1,P3-Bis(5'-adenosyl) triphosphate (out) => 1.0 P1,P3-Bis(5'-adenosyl) triphosphate (in), encoded by TGME49_244440 or TGME49_233130.
- 3-Keto-beta-D-galactose [outside] => 3-Keto-beta-D-galactose [inside]. 1.0 3-Keto-beta-D-galactose (out) => 1.0 3-Keto-beta-D-galactose (in), encoded by GT1.
- H2O [inside] + ATP [inside] + Long-chain fatty acid [outside] => Long-chain fatty acid [inside] + ADP [inside] + Orthophosphate [inside]. 1.0 H2O (in) + 1.0 Long-chain fatty acid (out) + 1.0 ATP (in) => 1.0 Long-chain fatty acid (in) + 1.0 ADP (in) + 1.0 Orthophosphate (in), encoded by TGME49_239020 or ABCB1.
- Selenite [inside] <=> Selenite [outside]. 1.0 Selenite (in) <=> 1.0 Selenite (out), encoded by TGME49_251780 or HSP70 or TGME49_311720.
- H2O [inside] + ATP [inside] + 3',5'-Cyclic AMP [inside] => ADP [inside] + 3',5'-Cyclic AMP [outside] + Orthophosphate [inside]. 1.0 H2O (in) + 1.0 3',5'-Cyclic AMP (in) + 1.0 ATP (in) => 1.0 3',5'-Cyclic AMP (out) + 1.0 ADP (in) + 1.0 Orthophosphate (in), encoded by TGME49_239020 or ABCB1.
- D-Mannose [outside] => D-Mannose [inside]. 1.0 D-Mannose (out) => 1.0 D-Mannose (in), encoded by GT1.
- H2O [inside] + H+ [inside] + ATP [inside] => ADP [inside] + H+ [outside] + Orthophosphate [inside]. 1.0 H2O (in) + 1.0 ATP (in) + 1.0 H+ (in) => 1.0 ADP (in) + 1.0 Orthophosphate (in) + 1.0 H+ (out), encoded by TGME49_284598 or TGME49_284602.
- 2-Oxoglutarate [outside] + Citrate [inside] => 2-Oxoglutarate [inside] + Citrate [outside]. 1.0 Citrate (in) + 1.0 2-Oxoglutarate (out) => 1.0 2-Oxoglutarate (in) + 1.0 Citrate (out), encoded by TGME49_249702.
- Dihydrobiopterin [outside] + H+ [outside] => H+ [inside] + Dihydrobiopterin [inside]. 1.0 Dihydrobiopterin (out) + 1.0 H+ (out) => 1.0 Dihydrobiopterin (in) + 1.0 H+ (in), encoded by TGME49_225140 or TGME49_236020 or TGME49_260220.
- D-Glucose [outside] => D-Glucose [inside]. 1.0 D-Glucose (out) => 1.0 D-Glucose (in), encoded by GT1.
- Guanosine [outside] => Guanosine [inside]. 1.0 Guanosine (out) => 1.0 Guanosine (in), encoded by TGME49_244440 or TGME49_233130.
- H+ [outside] + Adenine [inside] <=> H+ [inside] + Adenine [outside]. 1.0 Adenine (in) + 1.0 H+ (out) <=> 1.0 H+ (in) + 1.0 Adenine (out), encoded by TGME49_249900.
- Nitrate [inside] <=> Nitrate [outside]. 1.0 Nitrate (in) <=> 1.0 Nitrate (out), encoded by TGME49_251780 or HSP70 or TGME49_311720.
- Sulfate [inside] <=> Sulfate [outside]. 1.0 Sulfate (in) <=> 1.0 Sulfate (out), encoded by TGME49_251780 or HSP70 or TGME49_311720.
- Deoxyuridine [outside] => Deoxyuridine [inside]. 1.0 Deoxyuridine (out) => 1.0 Deoxyuridine (in), encoded by TGME49_244440 or TGME49_233130.
- D-Fructose [outside] => D-Fructose [inside]. 1.0 D-Fructose (out) => 1.0 D-Fructose (in), encoded by GT1.
- HCO3- [inside] <=> HCO3- [outside]. 1.0 HCO3- (in) <=> 1.0 HCO3- (out), encoded by TGME49_251780 or HSP70 or TGME49_311720.
- Fumarate [outside] + Citrate [inside] => Fumarate [inside] + Citrate [outside]. 1.0 Citrate (in) + 1.0 Fumarate (out) => 1.0 Fumarate (in) + 1.0 Citrate (out), encoded by TGME49_249702.
- Tetrahydrobiopterin [outside] + H+ [outside] => H+ [inside] + Tetrahydrobiopterin [inside]. 1.0 Tetrahydrobiopterin (out) + 1.0 H+ (out) => 1.0 Tetrahydrobiopterin (in) + 1.0 H+ (in), encoded by TGME49_225140 or TGME49_236020 or TGME49_260220.
- Uridine [outside] => Uridine [inside]. 1.0 Uridine (out) => 1.0 Uridine (in), encoded by TGME49_244440 or TGME49_233130.
- H2O [inside] + H+ [inside] + ATP [inside] + N-Acylsphingosine [outside] => ADP [inside] + H+ [outside] + Orthophosphate [inside] + N-Acylsphingosine [inside]. 1.0 H2O (in) + 1.0 ATP (in) + 1.0 H+ (in) + 1.0 N-Acylsphingosine (out) => 1.0 N-Acylsphingosine (in) + 1.0 ADP (in) + 1.0 Orthophosphate (in) + 1.0 H+ (out), encoded by TGME49_224190.
- Deoxycytidine [outside] => Deoxycytidine [inside]. 1.0 Deoxycytidine (out) => 1.0 Deoxycytidine (in), encoded by TGME49_244440 or TGME49_233130.
- Selenate [inside] <=> Selenate [outside]. 1.0 Selenate (in) <=> 1.0 Selenate (out), encoded by TGME49_251780 or HSP70 or TGME49_311720.
- NADP+ [inside] + NADH [inside] + H+ [outside] <=> H+ [inside] + NAD+ [inside] + NADPH [inside]. 1.0 NADH (in) + 1.0 NADP+ (in) + 1.0 H+ (out) <=> 1.0 NADPH (in) + 1.0 NAD+ (in) + 1.0 H+ (in), encoded by TGME49_318650.
- Deoxyguanosine [outside] => Deoxyguanosine [inside]. 1.0 Deoxyguanosine (out) => 1.0 Deoxyguanosine (in), encoded by TGME49_244440 or TGME49_233130.
- H2O [inside] + H+ [inside] + ATP [inside] + Sphingomyelin [outside] => ADP [inside] + H+ [outside] + Sphingomyelin [inside] + Orthophosphate [inside]. 1.0 H2O (in) + 1.0 Sphingomyelin (out) + 1.0 ATP (in) + 1.0 H+ (in) => 1.0 Sphingomyelin (in) + 1.0 ADP (in) + 1.0 Orthophosphate (in) + 1.0 H+ (out), encoded by TGME49_224190.
- Deoxyadenosine [outside] => Deoxyadenosine [inside]. 1.0 Deoxyadenosine (out) => 1.0 Deoxyadenosine (in), encoded by TGME49_244440 or TGME49_233130.
- Nitrite [inside] <=> Nitrite [outside]. 1.0 Nitrite (in) <=> 1.0 Nitrite (out), encoded by TGME49_251780 or HSP70 or TGME49_311720.
- beta-D-Glucose [outside] => beta-D-Glucose [inside]. 1.0 beta-D-Glucose (out) => 1.0 beta-D-Glucose (in), encoded by GT1.
- Superoxide [inside] <=> Superoxide [outside]. 1.0 Superoxide (in) <=> 1.0 Superoxide (out), encoded by TGME49_251780 or HSP70 or TGME49_311720.
- Orthophosphate [inside] <=> Orthophosphate [outside]. 1.0 Orthophosphate (in) <=> 1.0 Orthophosphate (out), encoded by TGME49_251780 or HSP70 or TGME49_311720.
- Hydrogen sulfide [inside] <=> Hydrogen sulfide [outside]. 1.0 Hydrogen sulfide (in) <=> 1.0 Hydrogen sulfide (out), encoded by TGME49_251780 or HSP70 or TGME49_311720.
- Triphosphate [inside] <=> Triphosphate [outside]. 1.0 Triphosphate (in) <=> 1.0 Triphosphate (out), encoded by TGME49_251780 or HSP70 or TGME49_311720.
- Xanthosine [outside] => Xanthosine [inside]. 1.0 Xanthosine (out) => 1.0 Xanthosine (in), encoded by TGME49_244440 or TGME49_233130.
- H+ [inside] + 4-Aminobutanoate [inside] => H+ [outside] + 4-Aminobutanoate [outside]. 1.0 H+ (in) + 1.0 4-Aminobutanoate (in) => 1.0 4-Aminobutanoate (out) + 1.0 H+ (out), encoded by TGME49_227580.
- Thiosulfate [inside] <=> Thiosulfate [outside]. 1.0 Thiosulfate (in) <=> 1.0 Thiosulfate (out), encoded by TGME49_251780 or HSP70 or TGME49_311720.
- P1,P4-Bis(5'-adenosyl)tetraphosphate [outside] => P1,P4-Bis(5'-adenosyl)tetraphosphate [inside]. 1.0 P1,P4-Bis(5'-adenosyl)tetraphosphate (out) => 1.0 P1,P4-Bis(5'-adenosyl)tetraphosphate (in), encoded by TGME49_244440 or TGME49_233130.
- H2O [inside] + H+ [inside] + ATP [inside] + Farnesylcysteine [outside] => ADP [inside] + H+ [outside] + Orthophosphate [inside] + Farnesylcysteine [inside]. 1.0 H2O (in) + 1.0 Farnesylcysteine (out) + 1.0 ATP (in) + 1.0 H+ (in) => 1.0 Farnesylcysteine (in) + 1.0 ADP (in) + 1.0 Orthophosphate (in) + 1.0 H+ (out), encoded by TGME49_224190.
- H2O [inside] + ATP [inside] + 5(S)-HPETE [inside] => 5(S)-HPETE [outside] + ADP [inside] + Orthophosphate [inside]. 1.0 H2O (in) + 1.0 ATP (in) + 1.0 5(S)-HPETE (in) => 1.0 ADP (in) + 1.0 Orthophosphate (in) + 1.0 5(S)-HPETE (out), encoded by TGME49_239020 or ABCB1.
- H2O [inside] + 5(S)-HPETE [outside] + ATP [inside] => ADP [inside] + Orthophosphate [inside] + 5(S)-HPETE [inside]. 1.0 H2O (in) + 1.0 ATP (in) + 1.0 5(S)-HPETE (out) => 1.0 ADP (in) + 1.0 Orthophosphate (in) + 1.0 5(S)-HPETE (in), encoded by TGME49_239020 or ABCB1.
- H2O [inside] + 10-Deoxymethynolide [outside] + ATP [inside] => ADP [inside] + Orthophosphate [inside] + 10-Deoxymethynolide [inside]. 1.0 H2O (in) + 1.0 10-Deoxymethynolide (out) + 1.0 ATP (in) => 1.0 10-Deoxymethynolide (in) + 1.0 ADP (in) + 1.0 Orthophosphate (in), encoded by TGME49_239020 or ABCB1.
- H2O [inside] + ATP [inside] + 10-Deoxymethynolide [inside] => 10-Deoxymethynolide [outside] + ADP [inside] + Orthophosphate [inside]. 1.0 H2O (in) + 1.0 10-Deoxymethynolide (in) + 1.0 ATP (in) => 1.0 10-Deoxymethynolide (out) + 1.0 ADP (in) + 1.0 Orthophosphate (in), encoded by TGME49_239020 or ABCB1.
- H2O [inside] + 1-Organyl-2-lyso-sn-glycero-3-phosphocholine [outside] + ATP [inside] => ADP [inside] + Orthophosphate [inside] + 1-Organyl-2-lyso-sn-glycero-3-phosphocholine [inside]. 1.0 H2O (in) + 1.0 1-Organyl-2-lyso-sn-glycero-3-phosphocholine (out) + 1.0 ATP (in) => 1.0 ADP (in) + 1.0 Orthophosphate (in) + 1.0 1-Organyl-2-lyso-sn-glycero-3-phosphocholine (in), encoded by TGME49_239020 or ABCB1.
- H2O [inside] + ATP [inside] + 1-Organyl-2-lyso-sn-glycero-3-phosphocholine [inside] => 1-Organyl-2-lyso-sn-glycero-3-phosphocholine [outside] + ADP [inside] + Orthophosphate [inside]. 1.0 H2O (in) + 1.0 ATP (in) + 1.0 1-Organyl-2-lyso-sn-glycero-3-phosphocholine (in) => 1.0 1-Organyl-2-lyso-sn-glycero-3-phosphocholine (out) + 1.0 ADP (in) + 1.0 Orthophosphate (in), encoded by TGME49_239020 or ABCB1.
- H2O [inside] + Homocarnosine [inside] + ATP [inside] => ADP [inside] + Homocarnosine [outside] + Orthophosphate [inside]. 1.0 H2O (in) + 1.0 ATP (in) + 1.0 Homocarnosine (in) => 1.0 Homocarnosine (out) + 1.0 ADP (in) + 1.0 Orthophosphate (in), encoded by TGME49_239020 or ABCB1.
- H2O [inside] + ATP [inside] + Homocarnosine [outside] => Homocarnosine [inside] + ADP [inside] + Orthophosphate [inside]. 1.0 H2O (in) + 1.0 Homocarnosine (out) + 1.0 ATP (in) => 1.0 ADP (in) + 1.0 Orthophosphate (in) + 1.0 Homocarnosine (in), encoded by TGME49_239020 or ABCB1.
- Homocarnosine [inside] => Homocarnosine [outside]. 1.0 Homocarnosine (in) => 1.0 Homocarnosine (out), encoded by TGME49_215940.
- Homocarnosine [outside] => Homocarnosine [inside]. 1.0 Homocarnosine (out) => 1.0 Homocarnosine (in), encoded by TGME49_215940.
- H2O [inside] + ATP [inside] + 2-Acetyl-1-alkyl-sn-glycero-3-phosphocholine [outside] => 2-Acetyl-1-alkyl-sn-glycero-3-phosphocholine [inside] + ADP [inside] + Orthophosphate [inside]. 1.0 H2O (in) + 1.0 2-Acetyl-1-alkyl-sn-glycero-3-phosphocholine (out) + 1.0 ATP (in) => 1.0 2-Acetyl-1-alkyl-sn-glycero-3-phosphocholine (in) + 1.0 ADP (in) + 1.0 Orthophosphate (in), encoded by TGME49_239020 or ABCB1.
- H2O [inside] + 2-Acetyl-1-alkyl-sn-glycero-3-phosphocholine [inside] + ATP [inside] => ADP [inside] + 2-Acetyl-1-alkyl-sn-glycero-3-phosphocholine [outside] + Orthophosphate [inside]. 1.0 H2O (in) + 1.0 2-Acetyl-1-alkyl-sn-glycero-3-phosphocholine (in) + 1.0 ATP (in) => 1.0 2-Acetyl-1-alkyl-sn-glycero-3-phosphocholine (out) + 1.0 ADP (in) + 1.0 Orthophosphate (in), encoded by TGME49_239020 or ABCB1.
- H2O [inside] + ATP [inside] + (9Z,15Z)-(13S)-12,13-Epoxyoctadeca-9,11,15-trienoic acid [outside] => ADP [inside] + Orthophosphate [inside] + (9Z,15Z)-(13S)-12,13-Epoxyoctadeca-9,11,15-trienoic acid [inside]. 1.0 H2O (in) + 1.0 ATP (in) + 1.0 (9Z,15Z)-(13S)-12,13-Epoxyoctadeca-9,11,15-trienoic acid (out) => 1.0 (9Z,15Z)-(13S)-12,13-Epoxyoctadeca-9,11,15-trienoic acid (in) + 1.0 ADP (in) + 1.0 Orthophosphate (in), encoded by TGME49_239020 or ABCB1.
- H2O [inside] + ATP [inside] + (9Z,15Z)-(13S)-12,13-Epoxyoctadeca-9,11,15-trienoic acid [inside] => ADP [inside] + (9Z,15Z)-(13S)-12,13-Epoxyoctadeca-9,11,15-trienoic acid [outside] + Orthophosphate [inside]. 1.0 H2O (in) + 1.0 (9Z,15Z)-(13S)-12,13-Epoxyoctadeca-9,11,15-trienoic acid (in) + 1.0 ATP (in) => 1.0 ADP (in) + 1.0 (9Z,15Z)-(13S)-12,13-Epoxyoctadeca-9,11,15-trienoic acid (out) + 1.0 Orthophosphate (in), encoded by TGME49_239020 or ABCB1.
- H2O [inside] + Penicillin [outside] + ATP [inside] => ADP [inside] + Orthophosphate [inside] + Penicillin [inside]. 1.0 H2O (in) + 1.0 Penicillin (out) + 1.0 ATP (in) => 1.0 Penicillin (in) + 1.0 ADP (in) + 1.0 Orthophosphate (in), encoded by TGME49_239020 or ABCB1.
- H2O [inside] + ATP [inside] + Penicillin [inside] => Penicillin [outside] + ADP [inside] + Orthophosphate [inside]. 1.0 H2O (in) + 1.0 Penicillin (in) + 1.0 ATP (in) => 1.0 Penicillin (out) + 1.0 ADP (in) + 1.0 Orthophosphate (in), encoded by TGME49_239020 or ABCB1.
- H2O [inside] + ATP [inside] + alpha-Hydroxy fatty acid [inside] => ADP [inside] + Orthophosphate [inside] + alpha-Hydroxy fatty acid [outside]. 1.0 H2O (in) + 1.0 ATP (in) + 1.0 alpha-Hydroxy fatty acid (in) => 1.0 ADP (in) + 1.0 Orthophosphate (in) + 1.0 alpha-Hydroxy fatty acid (out), encoded by TGME49_239020 or ABCB1.
- H2O [inside] + ATP [inside] + alpha-Hydroxy fatty acid [outside] => ADP [inside] + Orthophosphate [inside] + alpha-Hydroxy fatty acid [inside]. 1.0 H2O (in) + 1.0 ATP (in) + 1.0 alpha-Hydroxy fatty acid (out) => 1.0 ADP (in) + 1.0 Orthophosphate (in) + 1.0 alpha-Hydroxy fatty acid (in), encoded by TGME49_239020 or ABCB1.
- H2O [inside] + ATP [inside] + Octanoic acid [inside] => ADP [inside] + Octanoic acid [outside] + Orthophosphate [inside]. 1.0 H2O (in) + 1.0 ATP (in) + 1.0 Octanoic acid (in) => 1.0 ADP (in) + 1.0 Orthophosphate (in) + 1.0 Octanoic acid (out), encoded by TGME49_239020 or ABCB1.
- H2O [inside] + ATP [inside] + Octanoic acid [outside] => ADP [inside] + Octanoic acid [inside] + Orthophosphate [inside]. 1.0 H2O (in) + 1.0 ATP (in) + 1.0 Octanoic acid (out) => 1.0 ADP (in) + 1.0 Orthophosphate (in) + 1.0 Octanoic acid (in), encoded by TGME49_239020 or ABCB1.
- Fe2+ [outside] => Fe2+ [inside]. 1.0 Fe2+ (out) => 1.0 Fe2+ (in), encoded by TGME49_203030.
- Fe2+ [inside] <=> Fe2+ [outside]. 1.0 Fe2+ (in) <=> 1.0 Fe2+ (out), encoded by TGME49_251780 or HSP70 or TGME49_311720.
- Carnosine [outside] => Carnosine [inside]. 1.0 Carnosine (out) => 1.0 Carnosine (in), encoded by TGME49_215940.
- Carnosine [inside] => Carnosine [outside]. 1.0 Carnosine (in) => 1.0 Carnosine (out), encoded by TGME49_215940.
- H2O [inside] + ATP [inside] + Carnosine [outside] => Carnosine [inside] + ADP [inside] + Orthophosphate [inside]. 1.0 H2O (in) + 1.0 Carnosine (out) + 1.0 ATP (in) => 1.0 Carnosine (in) + 1.0 ADP (in) + 1.0 Orthophosphate (in), encoded by TGME49_239020 or ABCB1.
- H2O [inside] + Carnosine [inside] + ATP [inside] => ADP [inside] + Orthophosphate [inside] + Carnosine [outside]. 1.0 H2O (in) + 1.0 Carnosine (in) + 1.0 ATP (in) => 1.0 Carnosine (out) + 1.0 ADP (in) + 1.0 Orthophosphate (in), encoded by TGME49_239020 or ABCB1.
- H2O [inside] + ATP [inside] + Hexadecanoic acid [inside] => ADP [inside] + Orthophosphate [inside] + Hexadecanoic acid [outside]. 1.0 H2O (in) + 1.0 ATP (in) + 1.0 Hexadecanoic acid (in) => 1.0 Hexadecanoic acid (out) + 1.0 ADP (in) + 1.0 Orthophosphate (in), encoded by TGME49_239020 or ABCB1.
- H2O [inside] + ATP [inside] + Hexadecanoic acid [outside] => ADP [inside] + Orthophosphate [inside] + Hexadecanoic acid [inside]. 1.0 H2O (in) + 1.0 Hexadecanoic acid (out) + 1.0 ATP (in) => 1.0 Hexadecanoic acid (in) + 1.0 ADP (in) + 1.0 Orthophosphate (in), encoded by TGME49_239020 or ABCB1.
- Succinate [inside] + Fumarate [outside] => Succinate [outside] + Fumarate [inside]. 1.0 Fumarate (out) + 1.0 Succinate (in) => 1.0 Fumarate (in) + 1.0 Succinate (out), encoded by TGME49_249702.
- Succinate [outside] + Citrate [inside] => Succinate [inside] + Citrate [outside]. 1.0 Citrate (in) + 1.0 Succinate (out) => 1.0 Succinate (in) + 1.0 Citrate (out), encoded by TGME49_249702.
- H2O [inside] + ATP [inside] + Farnesoic acid [inside] => ADP [inside] + Orthophosphate [inside] + Farnesoic acid [outside]. 1.0 Farnesoic acid (in) + 1.0 H2O (in) + 1.0 ATP (in) => 1.0 Farnesoic acid (out) + 1.0 ADP (in) + 1.0 Orthophosphate (in), encoded by TGME49_239020 or ABCB1.
- H2O [inside] + ATP [inside] + Farnesoic acid [outside] => ADP [inside] + Farnesoic acid [inside] + Orthophosphate [inside]. 1.0 H2O (in) + 1.0 Farnesoic acid (out) + 1.0 ATP (in) => 1.0 Farnesoic acid (in) + 1.0 ADP (in) + 1.0 Orthophosphate (in), encoded by TGME49_239020 or ABCB1.
- H2O [inside] + ATP [inside] + beta-Alanyl-N(pi)-methyl-L-histidine [inside] => beta-Alanyl-N(pi)-methyl-L-histidine [outside] + ADP [inside] + Orthophosphate [inside]. 1.0 H2O (in) + 1.0 beta-Alanyl-N(pi)-methyl-L-histidine (in) + 1.0 ATP (in) => 1.0 ADP (in) + 1.0 Orthophosphate (in) + 1.0 beta-Alanyl-N(pi)-methyl-L-histidine (out), encoded by TGME49_239020 or ABCB1.
- beta-Alanyl-N(pi)-methyl-L-histidine [outside] => beta-Alanyl-N(pi)-methyl-L-histidine [inside]. 1.0 beta-Alanyl-N(pi)-methyl-L-histidine (out) => 1.0 beta-Alanyl-N(pi)-methyl-L-histidine (in), encoded by TGME49_215940.
- beta-Alanyl-N(pi)-methyl-L-histidine [inside] => beta-Alanyl-N(pi)-methyl-L-histidine [outside]. 1.0 beta-Alanyl-N(pi)-methyl-L-histidine (in) => 1.0 beta-Alanyl-N(pi)-methyl-L-histidine (out), encoded by TGME49_215940.
- H2O [inside] + beta-Alanyl-N(pi)-methyl-L-histidine [outside] + ATP [inside] => ADP [inside] + Orthophosphate [inside] + beta-Alanyl-N(pi)-methyl-L-histidine [inside]. 1.0 H2O (in) + 1.0 ATP (in) + 1.0 beta-Alanyl-N(pi)-methyl-L-histidine (out) => 1.0 beta-Alanyl-N(pi)-methyl-L-histidine (in) + 1.0 ADP (in) + 1.0 Orthophosphate (in), encoded by TGME49_239020 or ABCB1.
- H2O [inside] + ATP [inside] + Steryl ester [inside] => ADP [inside] + Steryl ester [outside] + Orthophosphate [inside]. 1.0 H2O (in) + 1.0 Steryl ester (in) + 1.0 ATP (in) => 1.0 Steryl ester (out) + 1.0 ADP (in) + 1.0 Orthophosphate (in), encoded by TGME49_239020 or ABCB1.
- H2O [inside] + ATP [inside] + Steryl ester [outside] => ADP [inside] + Steryl ester [inside] + Orthophosphate [inside]. 1.0 H2O (in) + 1.0 ATP (in) + 1.0 Steryl ester (out) => 1.0 Steryl ester (in) + 1.0 ADP (in) + 1.0 Orthophosphate (in), encoded by TGME49_239020 or ABCB1.
- H2O [inside] + (9Z,12Z,15Z)-Octadecatrienoic acid [inside] + ATP [inside] => ADP [inside] + (9Z,12Z,15Z)-Octadecatrienoic acid [outside] + Orthophosphate [inside]. 1.0 H2O (in) + 1.0 ATP (in) + 1.0 (9Z,12Z,15Z)-Octadecatrienoic acid (in) => 1.0 ADP (in) + 1.0 (9Z,12Z,15Z)-Octadecatrienoic acid (out) + 1.0 Orthophosphate (in), encoded by TGME49_239020 or ABCB1.
- H2O [inside] + ATP [inside] + (9Z,12Z,15Z)-Octadecatrienoic acid [outside] => (9Z,12Z,15Z)-Octadecatrienoic acid [inside] + ADP [inside] + Orthophosphate [inside]. 1.0 H2O (in) + 1.0 ATP (in) + 1.0 (9Z,12Z,15Z)-Octadecatrienoic acid (out) => 1.0 (9Z,12Z,15Z)-Octadecatrienoic acid (in) + 1.0 ADP (in) + 1.0 Orthophosphate (in), encoded by TGME49_239020 or ABCB1.
- H2O [inside] + ATP [inside] + Indole-3-acetate [outside] => ADP [inside] + Orthophosphate [inside] + Indole-3-acetate [inside]. 1.0 H2O (in) + 1.0 ATP (in) + 1.0 Indole-3-acetate (out) => 1.0 ADP (in) + 1.0 Indole-3-acetate (in) + 1.0 Orthophosphate (in), encoded by TGME49_239020 or ABCB1.
- H2O [inside] + ATP [inside] + Indole-3-acetate [inside] => ADP [inside] + Orthophosphate [inside] + Indole-3-acetate [outside]. 1.0 H2O (in) + 1.0 ATP (in) + 1.0 Indole-3-acetate (in) => 1.0 ADP (in) + 1.0 Orthophosphate (in) + 1.0 Indole-3-acetate (out), encoded by TGME49_239020 or ABCB1.
- H2O [inside] + gamma-L-Glutamyl-L-cysteine [inside] + ATP [inside] => gamma-L-Glutamyl-L-cysteine [outside] + ADP [inside] + Orthophosphate [inside]. 1.0 H2O (in) + 1.0 gamma-L-Glutamyl-L-cysteine (in) + 1.0 ATP (in) => 1.0 gamma-L-Glutamyl-L-cysteine (out) + 1.0 ADP (in) + 1.0 Orthophosphate (in), encoded by TGME49_239020 or ABCB1.
- gamma-L-Glutamyl-L-cysteine [outside] => gamma-L-Glutamyl-L-cysteine [inside]. 1.0 gamma-L-Glutamyl-L-cysteine (out) => 1.0 gamma-L-Glutamyl-L-cysteine (in), encoded by TGME49_215940.
- gamma-L-Glutamyl-L-cysteine [inside] => gamma-L-Glutamyl-L-cysteine [outside]. 1.0 gamma-L-Glutamyl-L-cysteine (in) => 1.0 gamma-L-Glutamyl-L-cysteine (out), encoded by TGME49_215940.
- H2O [inside] + gamma-L-Glutamyl-L-cysteine [outside] + ATP [inside] => ADP [inside] + gamma-L-Glutamyl-L-cysteine [inside] + Orthophosphate [inside]. 1.0 H2O (in) + 1.0 gamma-L-Glutamyl-L-cysteine (out) + 1.0 ATP (in) => 1.0 gamma-L-Glutamyl-L-cysteine (in) + 1.0 ADP (in) + 1.0 Orthophosphate (in), encoded by TGME49_239020 or ABCB1.
- Acetyl-CoA [inside] => Acetyl-CoA [outside]. 1.0 Acetyl-CoA (in) => 1.0 Acetyl-CoA (out), encoded by TGME49_215940.
- Acetyl-CoA [outside] => Acetyl-CoA [inside]. 1.0 Acetyl-CoA (out) => 1.0 Acetyl-CoA (in), encoded by TGME49_215940.
- H2O [inside] + ATP [inside] + Sterol [outside] => ADP [inside] + Orthophosphate [inside] + Sterol [inside]. 1.0 H2O (in) + 1.0 Sterol (out) + 1.0 ATP (in) => 1.0 ADP (in) + 1.0 Orthophosphate (in) + 1.0 Sterol (in), encoded by TGME49_239020 or ABCB1.
- H2O [inside] + ATP [inside] + Sterol [inside] => ADP [inside] + Orthophosphate [inside] + Sterol [outside]. 1.0 H2O (in) + 1.0 ATP (in) + 1.0 Sterol (in) => 1.0 Sterol (out) + 1.0 ADP (in) + 1.0 Orthophosphate (in), encoded by TGME49_239020 or ABCB1.
- H2O [inside] + ATP [inside] + 1-Radyl-2-acyl-sn-glycero-3-phosphocholine [inside] => ADP [inside] + 1-Radyl-2-acyl-sn-glycero-3-phosphocholine [outside] + Orthophosphate [inside]. 1.0 H2O (in) + 1.0 ATP (in) + 1.0 1-Radyl-2-acyl-sn-glycero-3-phosphocholine (in) => 1.0 ADP (in) + 1.0 Orthophosphate (in) + 1.0 1-Radyl-2-acyl-sn-glycero-3-phosphocholine (out), encoded by TGME49_239020 or ABCB1.
- H2O [inside] + ATP [inside] + 1-Radyl-2-acyl-sn-glycero-3-phosphocholine [outside] => ADP [inside] + 1-Radyl-2-acyl-sn-glycero-3-phosphocholine [inside] + Orthophosphate [inside]. 1.0 H2O (in) + 1.0 ATP (in) + 1.0 1-Radyl-2-acyl-sn-glycero-3-phosphocholine (out) => 1.0 ADP (in) + 1.0 Orthophosphate (in) + 1.0 1-Radyl-2-acyl-sn-glycero-3-phosphocholine (in), encoded by TGME49_239020 or ABCB1.
- H2O [inside] + ATP [inside] + Phytanate [outside] => Phytanate [inside] + ADP [inside] + Orthophosphate [inside]. 1.0 H2O (in) + 1.0 ATP (in) + 1.0 Phytanate (out) => 1.0 Phytanate (in) + 1.0 ADP (in) + 1.0 Orthophosphate (in), encoded by TGME49_239020 or ABCB1.
- H2O [inside] + Phytanate [inside] + ATP [inside] => ADP [inside] + Phytanate [outside] + Orthophosphate [inside]. 1.0 H2O (in) + 1.0 Phytanate (in) + 1.0 ATP (in) => 1.0 ADP (in) + 1.0 Orthophosphate (in) + 1.0 Phytanate (out), encoded by TGME49_239020 or ABCB1.
- H2O [inside] + Phosphatidylethanolamine [outside] + ATP [inside] => Phosphatidylethanolamine [inside] + ADP [inside] + Orthophosphate [inside]. 1.0 H2O (in) + 1.0 ATP (in) + 1.0 Phosphatidylethanolamine (out) => 1.0 ADP (in) + 1.0 Orthophosphate (in) + 1.0 Phosphatidylethanolamine (in), encoded by TGME49_239020 or ABCB1.
- H2O [inside] + Phosphatidylethanolamine [inside] + ATP [inside] => Phosphatidylethanolamine [outside] + ADP [inside] + Orthophosphate [inside]. 1.0 H2O (in) + 1.0 ATP (in) + 1.0 Phosphatidylethanolamine (in) => 1.0 ADP (in) + 1.0 Orthophosphate (in) + 1.0 Phosphatidylethanolamine (out), encoded by TGME49_239020 or ABCB1.
- H2O [inside] + ATP [inside] + Phosphatidylcholine [outside] => ADP [inside] + Orthophosphate [inside] + Phosphatidylcholine [inside]. 1.0 H2O (in) + 1.0 Phosphatidylcholine (out) + 1.0 ATP (in) => 1.0 Phosphatidylcholine (in) + 1.0 ADP (in) + 1.0 Orthophosphate (in), encoded by TGME49_239020 or ABCB1.
- H2O [inside] + ATP [inside] + Phosphatidylcholine [inside] => ADP [inside] + Orthophosphate [inside] + Phosphatidylcholine [outside]. 1.0 Phosphatidylcholine (in) + 1.0 H2O (in) + 1.0 ATP (in) => 1.0 Phosphatidylcholine (out) + 1.0 ADP (in) + 1.0 Orthophosphate (in), encoded by TGME49_239020 or ABCB1.
- H2O [inside] + ATP [inside] + Dehydroepiandrosterone [outside] => ADP [inside] + Orthophosphate [inside] + Dehydroepiandrosterone [inside]. 1.0 H2O (in) + 1.0 ATP (in) + 1.0 Dehydroepiandrosterone (out) => 1.0 ADP (in) + 1.0 Orthophosphate (in) + 1.0 Dehydroepiandrosterone (in), encoded by TGME49_239020 or ABCB1.
- H2O [inside] + ATP [inside] + Dehydroepiandrosterone [inside] => ADP [inside] + Dehydroepiandrosterone [outside] + Orthophosphate [inside]. 1.0 H2O (in) + 1.0 ATP (in) + 1.0 Dehydroepiandrosterone (in) => 1.0 ADP (in) + 1.0 Orthophosphate (in) + 1.0 Dehydroepiandrosterone (out), encoded by TGME49_239020 or ABCB1.
- H2O [inside] + Acetyl adenylate [outside] + ATP [inside] => ADP [inside] + Acetyl adenylate [inside] + Orthophosphate [inside]. 1.0 H2O (in) + 1.0 ATP (in) + 1.0 Acetyl adenylate (out) => 1.0 Acetyl adenylate (in) + 1.0 ADP (in) + 1.0 Orthophosphate (in), encoded by TGME49_239020 or ABCB1.
- H2O [inside] + ATP [inside] + Acetyl adenylate [inside] => ADP [inside] + Acetyl adenylate [outside] + Orthophosphate [inside]. 1.0 H2O (in) + 1.0 ATP (in) + 1.0 Acetyl adenylate (in) => 1.0 ADP (in) + 1.0 Orthophosphate (in) + 1.0 Acetyl adenylate (out), encoded by TGME49_239020 or ABCB1.
- H+ [outside] + 2 Hydrochloric acid [inside] <=> H+ [inside] + 2 Hydrochloric acid [outside]. 2.0 Hydrochloric acid (in) + 1.0 H+ (out) <=> 1.0 H+ (in) + 2.0 Hydrochloric acid (out), encoded by TGME49_265500 or TGME49_290330.
- Hydrochloric acid [outside] => Hydrochloric acid [inside]. 1.0 Hydrochloric acid (out) => 1.0 Hydrochloric acid (in), encoded by TGME49_254120.
- Hydrochloric acid [inside] <=> Hydrochloric acid [outside]. 1.0 Hydrochloric acid (in) <=> 1.0 Hydrochloric acid (out), encoded by TGME49_251780 or HSP70 or TGME49_311720.
- H2O [inside] + ATP [inside] + Linoleate [outside] => ADP [inside] + Orthophosphate [inside] + Linoleate [inside]. 1.0 Linoleate (out) + 1.0 H2O (in) + 1.0 ATP (in) => 1.0 Linoleate (in) + 1.0 ADP (in) + 1.0 Orthophosphate (in), encoded by TGME49_239020 or ABCB1.
- H2O [inside] + ATP [inside] + Linoleate [inside] => ADP [inside] + Linoleate [outside] + Orthophosphate [inside]. 1.0 H2O (in) + 1.0 Linoleate (in) + 1.0 ATP (in) => 1.0 Linoleate (out) + 1.0 ADP (in) + 1.0 Orthophosphate (in), encoded by TGME49_239020 or ABCB1.
- H2O [inside] + Phosphatidate [inside] + ATP [inside] => Phosphatidate [outside] + ADP [inside] + Orthophosphate [inside]. 1.0 H2O (in) + 1.0 ATP (in) + 1.0 Phosphatidate (in) => 1.0 ADP (in) + 1.0 Orthophosphate (in) + 1.0 Phosphatidate (out), encoded by TGME49_239020 or ABCB1.
- H2O [inside] + Phosphatidate [outside] + ATP [inside] => ADP [inside] + Phosphatidate [inside] + Orthophosphate [inside]. 1.0 H2O (in) + 1.0 ATP (in) + 1.0 Phosphatidate (out) => 1.0 ADP (in) + 1.0 Phosphatidate (in) + 1.0 Orthophosphate (in), encoded by TGME49_239020 or ABCB1.
- H2O [inside] + ATP [inside] + Propionyladenylate [outside] => ADP [inside] + Propionyladenylate [inside] + Orthophosphate [inside]. 1.0 H2O (in) + 1.0 Propionyladenylate (out) + 1.0 ATP (in) => 1.0 Propionyladenylate (in) + 1.0 ADP (in) + 1.0 Orthophosphate (in), encoded by TGME49_239020 or ABCB1.
- H2O [inside] + Propionyladenylate [inside] + ATP [inside] => ADP [inside] + Orthophosphate [inside] + Propionyladenylate [outside]. 1.0 H2O (in) + 1.0 Propionyladenylate (in) + 1.0 ATP (in) => 1.0 Propionyladenylate (out) + 1.0 ADP (in) + 1.0 Orthophosphate (in), encoded by TGME49_239020 or ABCB1.
- Cys-Gly [outside] => Cys-Gly [inside]. 1.0 Cys-Gly (out) => 1.0 Cys-Gly (in), encoded by TGME49_215940.
- H2O [inside] + ATP [inside] + Cys-Gly [inside] => ADP [inside] + Orthophosphate [inside] + Cys-Gly [outside]. 1.0 H2O (in) + 1.0 Cys-Gly (in) + 1.0 ATP (in) => 1.0 Cys-Gly (out) + 1.0 ADP (in) + 1.0 Orthophosphate (in), encoded by TGME49_239020 or ABCB1.
- H2O [inside] + ATP [inside] + Cys-Gly [outside] => ADP [inside] + Cys-Gly [inside] + Orthophosphate [inside]. 1.0 H2O (in) + 1.0 Cys-Gly (out) + 1.0 ATP (in) => 1.0 Cys-Gly (in) + 1.0 ADP (in) + 1.0 Orthophosphate (in), encoded by TGME49_239020 or ABCB1.
- Cys-Gly [inside] => Cys-Gly [outside]. 1.0 Cys-Gly (in) => 1.0 Cys-Gly (out), encoded by TGME49_215940.
- H2O [inside] + ATP [inside] + 15(S)-HPETE [inside] => ADP [inside] + 15(S)-HPETE [outside] + Orthophosphate [inside]. 1.0 H2O (in) + 1.0 15(S)-HPETE (in) + 1.0 ATP (in) => 1.0 15(S)-HPETE (out) + 1.0 ADP (in) + 1.0 Orthophosphate (in), encoded by TGME49_239020 or ABCB1.
- H2O [inside] + ATP [inside] + 15(S)-HPETE [outside] => ADP [inside] + Orthophosphate [inside] + 15(S)-HPETE [inside]. 1.0 H2O (in) + 1.0 ATP (in) + 1.0 15(S)-HPETE (out) => 1.0 15(S)-HPETE (in) + 1.0 ADP (in) + 1.0 Orthophosphate (in), encoded by TGME49_239020 or ABCB1.
- H2O [inside] + ATP [inside] + Phosphatidylserine [inside] => ADP [inside] + Phosphatidylserine [outside] + Orthophosphate [inside]. 1.0 H2O (in) + 1.0 Phosphatidylserine (in) + 1.0 ATP (in) => 1.0 Phosphatidylserine (out) + 1.0 ADP (in) + 1.0 Orthophosphate (in), encoded by TGME49_239020 or ABCB1.
- H2O [inside] + Phosphatidylserine [outside] + ATP [inside] => ADP [inside] + Phosphatidylserine [inside] + Orthophosphate [inside]. 1.0 H2O (in) + 1.0 Phosphatidylserine (out) + 1.0 ATP (in) => 1.0 Phosphatidylserine (in) + 1.0 ADP (in) + 1.0 Orthophosphate (in), encoded by TGME49_239020 or ABCB1.
- H2O [inside] + ATP [inside] + 1-Alkyl-2-acylglycerophosphoethanolamine [outside] => ADP [inside] + Orthophosphate [inside] + 1-Alkyl-2-acylglycerophosphoethanolamine [inside]. 1.0 H2O (in) + 1.0 1-Alkyl-2-acylglycerophosphoethanolamine (out) + 1.0 ATP (in) => 1.0 1-Alkyl-2-acylglycerophosphoethanolamine (in) + 1.0 ADP (in) + 1.0 Orthophosphate (in), encoded by TGME49_239020 or ABCB1.
- H2O [inside] + ATP [inside] + 1-Alkyl-2-acylglycerophosphoethanolamine [inside] => ADP [inside] + 1-Alkyl-2-acylglycerophosphoethanolamine [outside] + Orthophosphate [inside]. 1.0 H2O (in) + 1.0 1-Alkyl-2-acylglycerophosphoethanolamine (in) + 1.0 ATP (in) => 1.0 1-Alkyl-2-acylglycerophosphoethanolamine (out) + 1.0 ADP (in) + 1.0 Orthophosphate (in), encoded by TGME49_239020 or ABCB1.
- H2O [inside] + ATP [inside] + Arachidonate [outside] => ADP [inside] + Arachidonate [inside] + Orthophosphate [inside]. 1.0 H2O (in) + 1.0 Arachidonate (out) + 1.0 ATP (in) => 1.0 Arachidonate (in) + 1.0 ADP (in) + 1.0 Orthophosphate (in), encoded by TGME49_239020 or ABCB1.
- H2O [inside] + ATP [inside] + Arachidonate [inside] => ADP [inside] + Arachidonate [outside] + Orthophosphate [inside]. 1.0 H2O (in) + 1.0 Arachidonate (in) + 1.0 ATP (in) => 1.0 Arachidonate (out) + 1.0 ADP (in) + 1.0 Orthophosphate (in), encoded by TGME49_239020 or ABCB1.
- H2O [inside] + ATP [inside] + Histamine [inside] => ADP [inside] + Histamine [outside] + Orthophosphate [inside]. 1.0 H2O (in) + 1.0 Histamine (in) + 1.0 ATP (in) => 1.0 Histamine (out) + 1.0 ADP (in) + 1.0 Orthophosphate (in), encoded by TGME49_239020 or ABCB1.
- H2O [inside] + ATP [inside] + Histamine [outside] => ADP [inside] + Histamine [inside] + Orthophosphate [inside]. 1.0 H2O (in) + 1.0 Histamine (out) + 1.0 ATP (in) => 1.0 Histamine (in) + 1.0 ADP (in) + 1.0 Orthophosphate (in), encoded by TGME49_239020 or ABCB1.

Genes: TGME49_225140, TGME49_236020, TGME49_260220, GT1, TGME49_251780, HSP70, TGME49_311720, TGME49_224190, TGME49_239020, ABCB1, TGME49_244440, TGME49_233130, TGME49_204370, TGME49_227580, TGME49_203030, TGME49_215940, TGME49_249702, TGME49_284598, TGME49_284602, TGME49_249900, TGME49_265500, TGME49_290330, TGME49_254120, TGME49_318650